8-amino-7-oxononanoate biosynthesis IV in an organism or community that the file does not name
Subsystem of BF (cumbof/muODE), a genome-scale metabolic model of an organism or community that the file does not name. It holds 59 reactions and 9 genes.

- H+ + L-Alanine + Pimeloyl-CoA → CO2 + CoA + 8-Amino-7-oxononanoate in the cytosol. 6-Carboxyhexanoyl-CoA:L-alanine C-carboxyhexanoyltransferase (decarboxylating) (EC 2.3.1.47), encoded by CR626927_1_1518 or CR626927_1_1938 or CR626927_1_2388 or CR626927_1_2797.
- H+ + NADH + (2E)-Dodecenoyl-[acp] → NAD + Dodecanoyl-ACP in the cytosol. Dodecanoyl-[acyl-carrier protein]:malonyl-CoA C-acyltransferase(decarboxylating, oxoacyl- and enoyl-reducing) (EC 2.3.1.85, 2.3.1.86), encoded by CR626927_1_1323 or CR626927_1_305 or CR626927_1_4193 or CR626927_1_453.
- (R)-3-Hydroxybutanoyl-[acyl-carrier protein] → H2O + But-2-enoyl-[acyl-carrier protein] in the cytosol. (3R)-3-Hydroxybutanoyl-[acyl-carrier-protein] hydro-lyase (EC 4.2.1.59), encoded by CR626927_1_789.
- H+ + NADH + But-2-enoyl-[acyl-carrier protein] → NAD + Butyryl-ACP in the cytosol. Butyryl-[acyl-carrier protein]:malonyl-CoA C-acyltransferase(decarboxylating, oxoacyl- and enoyl-reducing) (EC 2.3.1.85, 2.3.1.86), encoded by CR626927_1_1323 or CR626927_1_305 or CR626927_1_4193 or CR626927_1_453.
- (R)-3-Hydroxyacyl-[acyl-carrier protein] ⇌ H2O + But-2-enoyl-[acyl-carrier protein] in the cytosol. 3-hydroxyacyl-[acyl-carrier-protein] dehydratase (n-C4:0) (EC 4.2.1.59), encoded by CR626927_1_789.
- D-3-Hydroxyhexanoyl-[acp] ⇌ H2O + (2E)-Hexenoyl-[acp] in the cytosol. (3R)-3-Hydroxybutanoyl-[acyl-carrier-protein] hydro-lyase (EC 2.3.1.85, 2.3.1.86), encoded by CR626927_1_305 or CR626927_1_4193 or CR626927_1_453 or CR626927_1_789.
- H+ + NADH + (2E)-Hexenoyl-[acp] → NAD + Hexanoyl-ACP in the cytosol. Hexanoyl-[acyl-carrier protein]:malonyl-CoA C-acyltransferase(decarboxylating, oxoacyl- and enoyl-reducing) (EC 2.3.1.85, 2.3.1.86), encoded by CR626927_1_1323 or CR626927_1_305 or CR626927_1_4193 or CR626927_1_453.
- R-3-hydroxypalmitoyl-acyl-carrierprotein- ⇌ H2O + (2E)-Hexadecenoyl-[acp] in the cytosol. (3R)-3-Hydroxypalmitoyl-[acyl-carrier-protein] hydro-lyase (EC 2.3.1.85, 2.3.1.86), encoded by CR626927_1_305 or CR626927_1_4193 or CR626927_1_453 or CR626927_1_789.
- H+ + NADH + (2E)-Hexadecenoyl-[acp] → NAD + hexadecanoyl-acp in the cytosol. Hexadecanoyl-[acyl-carrier protein]:malonyl-CoA C-acyltransferase(decarboxylating, oxoacyl- and enoyl-reducing) (EC 2.3.1.85, 2.3.1.86), encoded by CR626927_1_1323 or CR626927_1_305 or CR626927_1_4193 or CR626927_1_453.
- H+ + NADH + (2E)-Hexadecenoyl-[acp] → NAD + Palmitoyl-ACP in the cytosol. trans hexadecenoyl-[acp] reductase (EC 1.3.1.9), encoded by CR626927_1_1323.
- (R)-3-Hydroxyoctanoyl-[acyl-carrier protein] → H2O + (2E)-Octenoyl-[acp] in the cytosol. (3R)-3-Hydroxybutanoyl-[acyl-carrier-protein] hydro-lyase (EC 2.3.1.85, 2.3.1.86), encoded by CR626927_1_305 or CR626927_1_4193 or CR626927_1_453 or CR626927_1_789.
- H+ + NADH + (2E)-Octenoyl-[acp] → NAD + Octanoyl-ACP in the cytosol. Octanoyl-[acyl-carrier protein]:malonyl-CoA C-acyltransferase(decarboxylating, oxoacyl- and enoyl-reducing) (EC 2.3.1.85, 2.3.1.86), encoded by CR626927_1_1323 or CR626927_1_305 or CR626927_1_4193 or CR626927_1_453.
- HMA ⇌ H2O + (2E)-Tetradecenoyl-[acp] in the cytosol. (3R)-3-Hydroxypalmitoyl-[acyl-carrier-protein] hydro-lyase (EC 2.3.1.85, 2.3.1.86), encoded by CR626927_1_305 or CR626927_1_4193 or CR626927_1_453 or CR626927_1_789.
- H+ + NADH + (2E)-Tetradecenoyl-[acp] → NAD + Myristoyl-ACP in the cytosol. Tetradecanoyl-[acyl-carrier protein]:malonyl-CoA C-acyltransferase(decarboxylating, oxoacyl- and enoyl-reducing) (EC 2.3.1.85, 2.3.1.86), encoded by CR626927_1_1323 or CR626927_1_305 or CR626927_1_4193 or CR626927_1_453.
- NADP + R-3-hydroxypalmitoyl-acyl-carrierprotein- ⇌ H+ + NADPH + 3-oxohexadecanoyl-acp in the cytosol. (3R)-3-Hydroxypalmitoyl-[acyl-carrier-protein]:NADP+ oxidoreductase (EC 2.3.1.85, 2.3.1.86), encoded by CR626927_1_305 or CR626927_1_4193 or CR626927_1_453.
- NADP + D-3-Hydroxyhexanoyl-[acp] ⇌ H+ + NADPH + 3-Oxohexanoyl-[acp] in the cytosol. (3R)-3-Hydroxyhexanoyl-[acyl-carrier-protein]:NADP+ oxidoreductase (EC 2.3.1.85, 2.3.1.86), encoded by CR626927_1_305 or CR626927_1_4193 or CR626927_1_453.
- H+ + NADPH + 3-oxodecanoyl-acp → NADP + (R)-3-Hydroxydecanoyl-[acyl-carrier protein] in the cytosol. (3R)-3-Hydroxydecanoyl-[acyl-carrier-protein]:NADP+ oxidoreductase (EC 2.3.1.85, 2.3.1.86), encoded by CR626927_1_305 or CR626927_1_4193 or CR626927_1_453.
- (R)-3-Hydroxydecanoyl-[acyl-carrier protein] ⇌ H2O + (2E)-Decenoyl-[acp] in the cytosol. (3R)-3-Hydroxybutanoyl-[acyl-carrier-protein] hydro-lyase (EC 2.3.1.85, 2.3.1.86), encoded by CR626927_1_305 or CR626927_1_4193 or CR626927_1_453 or CR626927_1_789.
- H+ + NADH + (2E)-Decenoyl-[acp] → NAD + Decanoyl-ACP in the cytosol. Decanoyl-[acyl-carrier protein]:malonyl-CoA C-acyltransferase(decarboxylating, oxoacyl- and enoyl-reducing) (EC 2.3.1.85, 2.3.1.86), encoded by CR626927_1_1323 or CR626927_1_305 or CR626927_1_4193 or CR626927_1_453.
- NADP + (R)-3-Hydroxybutanoyl-[acyl-carrier protein] ⇌ H+ + NADPH + Acetoacetyl-ACP in the cytosol. (3R)-3-Hydroxybutanoyl-[acyl-carrier protein]:NADP+ oxidoreductase (EC 2.3.1.85, 2.3.1.86), encoded by CR626927_1_305 or CR626927_1_4193 or CR626927_1_453.
- NADP + D-3-Hydroxydodecanoyl-[acp] ⇌ H+ + NADPH + 3-oxododecanoyl-acp in the cytosol. (3R)-3-Hydroxydodecanoyl-[acyl-carrier-protein]:NADP+ oxidoreductase (EC 2.3.1.85, 2.3.1.86), encoded by CR626927_1_305 or CR626927_1_4193 or CR626927_1_453.
- NADP + (R)-3-Hydroxyoctanoyl-[acyl-carrier protein] ⇌ H+ + NADPH + 3-oxooctanoyl-acp in the cytosol. (3R)-3-Hydroxyoctanoyl-[acyl-carrier-protein]:NADP+ oxidoreductase (EC 2.3.1.85, 2.3.1.86), encoded by CR626927_1_305 or CR626927_1_4193 or CR626927_1_453.
- NADP + HMA ⇌ H+ + NADPH + 3-oxotetradecanoyl-acp in the cytosol. (3R)-3-Hydroxytetradecanoyl-[acyl-carrier-protein]:NADP+ oxidoreductase (EC 2.3.1.85, 2.3.1.86), encoded by CR626927_1_305 or CR626927_1_4193 or CR626927_1_453.
- H+ + NADPH + 4-methyl-3-oxo-hexanoyl-ACP ⇌ NADP + 4-methyl-3-hydroxy-hexanoyl-ACP in the cytosol. 4-methyl-3-oxo-hexanoyl-ACP:NADP+ oxidoreductase (EC 1.1.1.100), no gene assigned.
- H+ + NADPH + 6-methyl-3-oxo-octanoyl-ACP ⇌ NADP + 6-methyl-3-hydroxy-octanoyl-ACP in the cytosol. 6-methyl-3-oxo-octanoyl-ACP:NADP+ oxidoreductase (EC 1.1.1.100), no gene assigned.
- H+ + NADPH + 8-methyl-3-oxo-decanoyl-ACP ⇌ NADP + 8-methyl-3-hydroxy-decanoyl-ACP in the cytosol. 8-methyl-3-oxo-decanoyl-ACP:NADP+ oxidoreductase (EC 1.1.1.100), no gene assigned.
- H+ + NADPH + 10-methyl-3-oxo-dodecanoyl-ACP ⇌ NADP + 10-methyl-3-hydroxy-dodecanoyl-ACP in the cytosol. 10-methyl-3-oxo-dodecanoyl-ACP:NADP+ oxidoreductase (EC 1.1.1.100), no gene assigned.
- H+ + NADPH + 12-methyl-3-oxo-tetra-decanoyl-ACP ⇌ NADP + 12-methyl-3-hydroxy-tetra-decanoyl-ACP in the cytosol. 12-methyl-3-oxo-tetra-decanoyl-ACP:NADP+ oxidoreductase (EC 1.1.1.100), no gene assigned.
- H+ + NADPH + 14-methyl-3-oxo-hexa-decanoyl-ACP ⇌ NADP + 14-methyl-3-hydroxy-hexa-decanoyl-ACP in the cytosol. 14-methyl-3-oxo-hexa-decanoyl-ACP:NADP+ oxidoreductase (EC 1.1.1.100), no gene assigned.
- H+ + NADPH + 5-methyl-3-oxo-hexanoyl-ACP ⇌ NADP + 5-methyl-3-hydroxy-hexanoyl-ACP in the cytosol. 5-methyl-3-oxo-hexanoyl-ACP:NADP+ oxidoreductase (EC 1.1.1.100), no gene assigned.
- H+ + NADPH + 7-methyl-3-oxo-octanoyl-ACP ⇌ NADP + 7-methyl-3-hydroxy-octanoyl-ACP in the cytosol. 7-methyl-3-oxo-octanoyl-ACP:NADP+ oxidoreductase (EC 1.1.1.100), no gene assigned.
- H+ + NADPH + 9-methyl-3-oxo-decanoyl-ACP ⇌ NADP + 9-methyl-3-hydroxy-decanoyl-ACP in the cytosol. 9-methyl-3-oxo-decanoyl-ACP:NADP+ oxidoreductase (EC 1.1.1.100), no gene assigned.
- H+ + NADPH + 11-methyl-3-oxo-dodecanoyl-ACP ⇌ NADP + 11-methyl-3-hydroxy-dodecanoyl-ACP in the cytosol. 11-methyl-3-oxo-dodecanoyl-ACP:NADP+ oxidoreductase (EC 1.1.1.100), no gene assigned.
- H+ + NADPH + 13-methyl-3-oxo-tetra-decanoyl-ACP ⇌ NADP + 13-methyl-3-hydroxy-tetra-decanoyl-ACP in the cytosol. 13-methyl-3-oxo-tetra-decanoyl-ACP:NADP+ oxidoreductase (EC 1.1.1.100), no gene assigned.
- H+ + NADPH + 15-methyl-3-oxo-hexa-decanoyl-ACP ⇌ NADP + 15-methyl-3-hydroxy-hexa-decanoyl-ACP in the cytosol. 15-methyl-3-oxo-hexa-decanoyl-ACP:NADP+ oxidoreductase (EC 1.1.1.100), no gene assigned.
- H+ + NADPH + 4-methyl-3-oxo-pentanoyl-ACP ⇌ NADP + 4-methyl-3-hydroxy-pentanoyl-ACP in the cytosol. 4-methyl-3-oxo-pentanoyl-ACP:NADP+ oxidoreductase (EC 1.1.1.100), no gene assigned.
- H+ + NADPH + 6-methyl-3-oxo-heptanoyl-ACP ⇌ NADP + 6-methyl-3-hydroxy-heptanoyl-ACP in the cytosol. 6-methyl-3-oxo-heptanoyl-ACP:NADP+ oxidoreductase (EC 1.1.1.100), no gene assigned.
- H+ + NADPH + 8-methyl-3-oxo-nonanoyl-ACP ⇌ NADP + 8-methyl-3-hydroxy-nonanoyl-ACP in the cytosol. 8-methyl-3-oxo-nonanoyl-ACP:NADP+ oxidoreductase (EC 1.1.1.100), no gene assigned.
- H+ + NADPH + 10-methyl-3-oxo-undecanoyl-ACP ⇌ NADP + 10-methyl-3-hydroxy-undecanoyl-ACP in the cytosol. 10-methyl-3-oxo-undecanoyl-ACP:NADP+ oxidoreductase (EC 1.1.1.100), no gene assigned.
- H+ + NADPH + 12-methyl-3-oxo-tridecanoyl-ACP ⇌ NADP + 12-methyl-3-hydroxy-tridecanoyl-ACP in the cytosol. 12-methyl-3-oxo-tridecanoyl-ACP:NADP+ oxidoreductase (EC 1.1.1.100), no gene assigned.
- H+ + NADPH + 14-methyl-3-oxo-pentadecanoyl-ACP ⇌ NADP + 14-methyl-3-hydroxy-pentadecanoyl-ACP in the cytosol. 14-methyl-3-oxo-pentadecanoyl-ACP:NADP+ oxidoreductase (EC 1.1.1.100), no gene assigned.
- H+ + NADPH + 3-Oxooctodecanoyl-ACP ⇌ NADP + 3-Hydroxyoctodecanoyl-ACP in the cytosol. 3-Hydroxyoctodecanoyl-ACP:NADP+ oxidoreductase (EC 1.1.1.100), no gene assigned.
- H+ + NADH + trans-2,3-Dehydroacyl-[acyl-carrier protein] → NAD + Acyl-[acyl-carrier protein] in the cytosol. acyl-[acyl-carrier-protein]:NAD+ oxidoreductase (EC 1.3.1.9), encoded by CR626927_1_1323.
- R-3-hydroxypalmitoyl-acyl-carrierprotein- ⇌ H2O + 2-Hexadecenoyl-[acyl-carrier protein] in the cytosol. (3R)-3-Hydroxypalmitoyl-[acyl-carrier protein] hydro-lyase (EC 4.2.1.59), encoded by CR626927_1_789.
- H+ + NADH + (2E)-Octadecenoyl-[acp] → NAD + Stearoyl-[acyl-carrier protein] in the cytosol. rxn07579 (EC 1.3.1.9), encoded by CR626927_1_1323.
- H+ + NADPH + 3-oxo-cis-dodec-5-enoyl-[acyl-carrier protein] ⇌ NADP + (R)-3-hydroxy-cis-dodec-5-enoyl-[acyl-carrier protein] in the cytosol. 3-oxoacyl-[acyl-carrier-protein] reductase (n-C12:1) (EC 1.1.1.100), no gene assigned.
- (R)-3-hydroxy-cis-dodec-5-enoyl-[acyl-carrier protein] → H2O + trans-3-cis-5-dodecenoyl-[acyl-carrier protein] in the cytosol. 3-hydroxyacyl-[acyl-carrier-protein] dehydratase (n-C12:1) (EC 4.2.1.59), encoded by CR626927_1_789.
- H+ + NADH + trans-3-cis-5-dodecenoyl-[acyl-carrier protein] ⇌ NAD + cis-dodec-5-enoyl-[acyl-carrier protein] in the cytosol. enoyl-[acyl-carrier-protein] reductase (NADH) (n-C12:1) (EC 1.3.1.9), encoded by CR626927_1_1323.
- H+ + NADPH + 3-oxo-cis-myristol-7-eoyl-[acyl-carrier protein] ⇌ NADP + (R)-3-hydroxy-cis-myristol-7-eoyl-[acyl-carrier protein] in the cytosol. 3-oxoacyl-[acyl-carrier-protein] reductase (n-C14:1) (EC 1.1.1.100), no gene assigned.
- (R)-3-hydroxy-cis-myristol-7-eoyl-[acyl-carrier protein] → H2O + trans-3-cis-7-myristoleoyl-[acyl-carrier protein] in the cytosol. 3-hydroxyacyl-[acyl-carrier-protein] dehydratase (n-C14:1) (EC 4.2.1.59), encoded by CR626927_1_789.
- H+ + NADH + trans-3-cis-7-myristoleoyl-[acyl-carrier protein] ⇌ NAD + Tetradecenoyl-ACP in the cytosol. enoyl-[acyl-carrier-protein] reductase (NADH) (n-C14:1) (EC 1.3.1.9), encoded by CR626927_1_1323.
- H+ + NADPH + 3-oxo-cis-palm-9-eoyl-[acyl-carrier protein] ⇌ NADP + (R)-3-hydroxy-cis-palm-9-eoyl-[acyl-carrier protein] in the cytosol. 3-oxoacyl-[acyl-carrier-protein] reductase (n-C16:1) (EC 1.1.1.100), no gene assigned.
- (R)-3-hydroxy-cis-palm-9-eoyl-[acyl-carrier protein] → H2O + trans-3-cis-9-palmitoleoyl-[acyl-carrier protein] in the cytosol. 3-hydroxyacyl-[acyl-carrier-protein] dehydratase (n-C16:1) (EC 4.2.1.59), encoded by CR626927_1_789.
- H+ + NADH + trans-3-cis-9-palmitoleoyl-[acyl-carrier protein] ⇌ NAD + Hexadecenoyl-ACP in the cytosol. enoyl-[acyl-carrier-protein] reductase (NADH) (n-C16:1) (EC 1.3.1.9), encoded by CR626927_1_1323.
- H+ + NADPH + 3-Oxooctadecanoyl-[acyl-carrier protein] ⇌ NADP + R-3-Hydroxyoctadecanoyl-acyl-carrierprotein- in the cytosol. 3-oxoacyl-[acyl-carrier-protein] reductase (n-C18:0) (EC 1.1.1.100), no gene assigned.
- R-3-Hydroxyoctadecanoyl-acyl-carrierprotein- → H2O + trans-octadec-2-enoyl-[acyl-carrier protein] in the cytosol. 3-hydroxyacyl-[acyl-carrier-protein] dehydratase (n-C18:0) (EC 4.2.1.59), encoded by CR626927_1_789.
- H+ + NADPH + 3-oxo-cis-vacc-11-enoyl-[acyl-carrier protein] ⇌ NADP + (R)-3-hydroxy-cis-vacc-11-enoyl-[acyl-carrier protein] in the cytosol. 3-oxoacyl-[acyl-carrier-protein] reductase (n-C18:1) (EC 1.1.1.100), no gene assigned.
- (R)-3-hydroxy-cis-vacc-11-enoyl-[acyl-carrier protein] → H2O + trans-3-cis-11-vacceoyl-[acyl-carrier protein] in the cytosol. 3-hydroxyacyl-[acyl-carrier-protein] dehydratase (n-C18:1) (EC 4.2.1.59), encoded by CR626927_1_789.
- H+ + NADH + trans-3-cis-11-vacceoyl-[acyl-carrier protein] ⇌ NAD + Octadecenoyl-ACP in the cytosol. enoyl-[acyl-carrier-protein] reductase (NADH) (n-C18:1) (EC 1.3.1.9), encoded by CR626927_1_1323.

Genes: CR626927_1_1518, CR626927_1_1938, CR626927_1_2388, CR626927_1_2797, CR626927_1_1323, CR626927_1_305, CR626927_1_4193, CR626927_1_453, CR626927_1_789